Pathway: Naphthalene degradation - Pseudonocardia sp. EC080625-04
KEGG pathway psee00626
Organism: Pseudonocardia sp. EC080625-04 (Prokaryotes > Bacteria > Actinomycetota > Pseudonocardia)
Derived from the reference map by orthology, which does not show that the pathway is active here.
Class: Metabolism > Xenobiotics biodegradation and metabolism

[Reactions]
- 1-Hydroxymethylnaphthalene => 1-Naphthaldehyde. 1-Hydroxymethylnaphthalene + NAD+ <=> 1-Naphthaldehyde + NADH + H+ (R06917, EC 1.1.1.1). Catalysed by alcohol dehydrogenase, propanol-preferring: FRP1_04575.
- (2-Naphthyl)methanol => 2-Naphthaldehyde. (2-Naphthyl)methanol + NAD+ <=> 2-Naphthaldehyde + NADH + H+ (R06927, EC 1.1.1.1). Catalysed by alcohol dehydrogenase, propanol-preferring: FRP1_04575.
